One subsystem of 1048264.3 (emmamglass/PATHGENN), a genome-scale metabolic model of Streptococcus pyogenes HKU QMH11M0907901: 7 reactions and 6 genes.
The model file names no subsystems; reactions are grouped by the subsystem or pathway that their identifiers have in BiGG, VMH, KEGG or MetaCyc, so a group may be only a fragment of its pathway.
The model names genes by KEGG entries, such as msj:MSSAC_0660. These are probably homologs, not this organism's own genes.

- 7,8-didemethyl-8-hydroxy-5-deazariboflavin + lactyl-(2)-diphospho-(5')-guanosine → 10-[(2S,3S,4R)-5-{[(1S)-1-carboxylatoethyl phosphonato]oxy}-2,3,4-trihydroxypentyl]-8-hydroxy- 2,4-dioxo-2H,3H,4H,10H-pyrimido[4,5-b]quinolin-3-ide + GMP + H+ in the cytosol. (2S)-Lactyl-2-Diphospho-5'-Guanosine:7,8-Didemethyl-8-Hydroxy-5-Deazariboflavin Lactylphosphotransferase (EC 2.7.8.28), encoded by msj:MSSAC_0660.
- L-Glutamate + GTP + 10-[(2S,3S,4R)-5-{[(1S)-1-carboxylatoethyl phosphonato]oxy}-2,3,4-trihydroxypentyl]-8-hydroxy- 2,4-dioxo-2H,3H,4H,10H-pyrimido[4,5-b]quinolin-3-ide → Coenzyme F420-1 + Phosphate + GDP + H+ in the cytosol. L-glutamate:coenzyme F420-0 ligase (GDP-forming) (EC 6.3.2.31), encoded by soz:Spy49_0453.
- Coenzyme F420-1 + L-Glutamate + GTP → Coenzyme F420 + Phosphate + GDP + H+ in the cytosol. L-glutamate:coenzyme F420-1 ligase (GDP-forming) (EC 6.3.2.34), encoded by soz:Spy49_0453.
- ATP + D-fructose-6-phosphate ⇌ D-fructose-1,6-bisphosphate + ADP + H+ in the cytosol. Phosphofructokinase (EC 2.7.1.11), encoded by spm:spyM18_1231.
- Glycerone-phosphate + Glyceraldehyde3-phosphate ⇌ D-fructose-1,6-bisphosphate in the cytosol. Fructose-Bisphosphate Aldolase, Putative (EC 4.1.2.13), encoded by spj:MGAS2096_Spy1631.
- S-Formylglutathione + H2O ⇌ GSH + Formate + H+ in the cytosol. S-FORMYLGLUTATHIONE-HYDROLASE-RXN (EC 3.1.2.12), encoded by pgi:PG_0425.
- H4MPT + L-Serine ⇌ 5,10-Methylenetetrahydromethanopterin + H2O + Glycine in the cytosol. 5,10-methylenetetrahydromethanopterin:glycine hydroxymethyltransferase (EC 2.1.2.-, 2.1.2.1), encoded by spj:MGAS2096_Spy0941.

Subsystem: Methane metabolism